Cardiolipin Biosynthesis CL(i-13:0/i-17:0/25:0/25:0) (SMP0521654)

Organism: Mus musculus
Category: Metabolite Pathway / Metabolic

Description:
Cardiolipin (CL) is an important component of the inner mitochondrial membrane where it constitutes about 20% of the total lipid composition. It is essential for the optimal function of numerous enzymes that are involved in mitochondrial energy metabolism (Wikipedia). Cardiolipin biosynthesis occurs mainly in the mitochondria, but there also exists an alternative synthesis route for CDP-diacylglycerol that takes place in the endoplasmic reticulum. This second route may supplement this pathway. All membrane-localized enzymes are coloured dark green in the image. First, dihydroxyacetone phosphate (or glycerone phosphate) from glycolysis is used by the cytosolic enzyme glycerol-3-phosphate dehydrogenase [NAD(+)] to synthesize sn-glycerol 3-phosphate. Second, the mitochondrial outer membrane enzyme glycerol-3-phosphate acyltransferase esterifies an acyl-group to the sn-1 position of sn-glycerol 3-phosphate to form 1-acyl-sn-glycerol 3-phosphate (lysophosphatidic acid or LPA). Third, the enzyme 1-acyl-sn-glycerol-3-phosphate acyltransferase converts LPA into phosphatidic acid (PA or 1,2-diacyl-sn-glycerol 3-phosphate) by esterifying an acyl-group to the sn-2 position of the glycerol backbone. PA is then transferred to the inner mitochondrial membrane to continue cardiolipin synthesis. Fourth, magnesium-dependent phosphatidate cytidylyltransferase catalyzes the conversion of PA into CDP-diacylglycerol. Fifth, CDP-diacylglycerol--glycerol-3-phosphate 3-phosphatidyltransferase synthesizes phosphatidylglycerophosphate (PGP). Sixth, phosphatidylglycerophosphatase and protein-tyrosine phosphatase dephosphorylates PGP to form phosphatidylglycerol (PG). Last, cardiolipin synthase catalyzes the synthesis of cardiolipin by transferring a phosphatidyl group from a second CDP-diacylglycerol to PG. It requires a divalent metal cation cofactor.

References:
PMID 3027100, PMID 3755721, PMID 3015943, PMID 1721057, PMID 16682971, PMID 16141072